stearate biosynthesis IV in an organism or community that the file does not name
Subsystem of Faecimonas_intestinavium_corn_gapFilled_adapted (ParkinsonLab/Chicken_microbiome), a genome-scale metabolic model of an organism or community that the file does not name. It holds 58 reactions and 2 genes.

1. Butanoate:CoA ligase (AMP-forming) (rxn00873_c0), EC 6.2.1.2, 6.2.1.3
   ATP + CoA + Butyrate => PPi + H+ + AMP + Butyryl-CoA  (cytosol)
   Genes: k141_289_4450_6138

2. Palmitate:CoA ligase (AMP-forming) (rxn00947_c0), EC 6.2.1.2, 6.2.1.3
   ATP + CoA + Palmitate => PPi + H+ + AMP + Palmitoyl-CoA  (cytosol)
   Genes: k141_289_4450_6138

3. FACOAL140(ISO) (rxn05247_c0), EC 6.2.1.2, 6.2.1.3
   ATP + CoA + fa1 => PPi + AMP + fa1coa  (cytosol)
   Genes: k141_289_4450_6138

4. FACOAL150(anteiso) (rxn05248_c0), EC 6.2.1.2, 6.2.1.3
   ATP + CoA + fa4 => PPi + AMP + fa4coa  (cytosol)
   Genes: k141_289_4450_6138

5. FACOAL150(ISO) (rxn05249_c0), EC 6.2.1.2, 6.2.1.3
   ATP + CoA + fa3 => PPi + AMP + fa3coa  (cytosol)
   Genes: k141_289_4450_6138

6. FACOAL160(ISO) (rxn05250_c0), EC 6.2.1.2, 6.2.1.3
   ATP + CoA + fa6 => PPi + AMP + fa6coa  (cytosol)
   Genes: k141_289_4450_6138

7. FACOAL170(anteiso) (rxn05251_c0), EC 6.2.1.2, 6.2.1.3
   ATP + CoA + fa12 => PPi + AMP + fa12coa  (cytosol)
   Genes: k141_289_4450_6138

8. FACOAL170(ISO) (rxn05252_c0), EC 6.2.1.2, 6.2.1.3
   ATP + CoA + fa11 => PPi + AMP + fa11coa  (cytosol)
   Genes: k141_289_4450_6138

9. (3R)-3-Hydroxybutanoyl-[acyl-carrier-protein] hydro-lyase (rxn05330_c0), EC 2.3.1.85, 2.3.1.86
   D-3-Hydroxyhexanoyl-[acp] <=> H2O + (2E)-Hexenoyl-[acp]  (cytosol)
   Genes: k141_289_4450_6138

10. (3R)-3-Hydroxypalmitoyl-[acyl-carrier-protein] hydro-lyase (rxn05332_c0), EC 2.3.1.85, 2.3.1.86
   R-3-hydroxypalmitoyl-acyl-carrierprotein- <=> H2O + (2E)-Hexadecenoyl-[acp]  (cytosol)
   Genes: k141_289_4450_6138

11. (3R)-3-Hydroxybutanoyl-[acyl-carrier-protein] hydro-lyase (rxn05334_c0), EC 2.3.1.85, 2.3.1.86
   (R)-3-Hydroxyoctanoyl-[acyl-carrier protein] => H2O + (2E)-Octenoyl-[acp]  (cytosol)
   Genes: k141_289_4450_6138

12. (3R)-3-Hydroxypalmitoyl-[acyl-carrier-protein] hydro-lyase (rxn05335_c0), EC 2.3.1.85, 2.3.1.86
   HMA <=> H2O + (2E)-Tetradecenoyl-[acp]  (cytosol)
   Genes: k141_289_4450_6138

13. (3R)-3-Hydroxypalmitoyl-[acyl-carrier-protein]:NADP+ oxidoreductase (rxn05336_c0), EC 2.3.1.85, 2.3.1.86
   NADP + R-3-hydroxypalmitoyl-acyl-carrierprotein- <=> H+ + NADPH + 3-oxohexadecanoyl-acp  (cytosol)
   Genes: k141_289_4450_6138

14. (3R)-3-Hydroxyhexanoyl-[acyl-carrier-protein]:NADP+ oxidoreductase (rxn05337_c0), EC 2.3.1.85, 2.3.1.86
   NADP + D-3-Hydroxyhexanoyl-[acp] <=> H+ + NADPH + 3-Oxohexanoyl-[acp]  (cytosol)
   Genes: k141_289_4450_6138

15. (3R)-3-Hydroxybutanoyl-[acyl-carrier protein]:NADP+ oxidoreductase (rxn05339_c0), EC 2.3.1.85, 2.3.1.86
   NADP + (R)-3-Hydroxybutanoyl-[acyl-carrier protein] <=> H+ + NADPH + Acetoacetyl-ACP  (cytosol)
   Genes: k141_289_4450_6138

16. (3R)-3-Hydroxydodecanoyl-[acyl-carrier-protein]:NADP+ oxidoreductase (rxn05340_c0), EC 2.3.1.85, 2.3.1.86
   NADP + D-3-Hydroxydodecanoyl-[acp] <=> H+ + NADPH + 3-oxododecanoyl-acp  (cytosol)
   Genes: k141_289_4450_6138

17. (3R)-3-Hydroxyoctanoyl-[acyl-carrier-protein]:NADP+ oxidoreductase (rxn05341_c0), EC 2.3.1.85, 2.3.1.86
   NADP + (R)-3-Hydroxyoctanoyl-[acyl-carrier protein] <=> H+ + NADPH + 3-oxooctanoyl-acp  (cytosol)
   Genes: k141_289_4450_6138

18. (3R)-3-Hydroxytetradecanoyl-[acyl-carrier-protein]:NADP+ oxidoreductase (rxn05342_c0), EC 2.3.1.85, 2.3.1.86
   NADP + HMA <=> H+ + NADPH + 3-oxotetradecanoyl-acp  (cytosol)
   Genes: k141_289_4450_6138

19. Octanoyl-[acyl-carrier protein]:malonyl-[acyl-carrier-protein] C-acyltransferase (decarboxylating) (rxn05343_c0), EC 2.3.1.85, 2.3.1.86
   H+ + Octanoyl-ACP + Malonyl-acyl-carrierprotein- => CO2 + 3-oxodecanoyl-acp + ACP  (cytosol)
   Genes: k141_289_4450_6138

20. (3R)-3-Hydroxydecanoyl-[acyl-carrier-protein]:NADP+ oxidoreductase (rxn05338_c0), EC 2.3.1.85, 2.3.1.86
   H+ + NADPH + 3-oxodecanoyl-acp => NADP + (R)-3-Hydroxydecanoyl-[acyl-carrier protein]  (cytosol)
   Genes: k141_289_4450_6138

21. (3R)-3-Hydroxybutanoyl-[acyl-carrier-protein] hydro-lyase (rxn05333_c0), EC 2.3.1.85, 2.3.1.86
   (R)-3-Hydroxydecanoyl-[acyl-carrier protein] <=> H2O + (2E)-Decenoyl-[acp]  (cytosol)
   Genes: k141_289_4450_6138

22. Tetradecanoyl-[acyl-carrier protein]:malonyl-[acyl-carrier-protein] C-acyltransferase (decarboxylating) (rxn05344_c0), EC 2.3.1.85, 2.3.1.86
   H+ + Myristoyl-ACP + Malonyl-acyl-carrierprotein- => CO2 + 3-oxohexadecanoyl-acp + ACP  (cytosol)
   Genes: k141_289_4450_6138

23. dodecanoyl-[acyl-carrier-protein]:malonyl-[acyl-carrier-protein] C-acyltransferase (decarboxylating) (rxn05345_c0), EC 2.3.1.85, 2.3.1.86
   H+ + Dodecanoyl-ACP + Malonyl-acyl-carrierprotein- => CO2 + 3-oxotetradecanoyl-acp + ACP  (cytosol)
   Genes: k141_289_4450_6138

24. butyryl-[acyl-carrier protein]:malonyl-[acyl-carrier-protein] C-acyltransferase (decarboxylating) (rxn05346_c0), EC 2.3.1.85, 2.3.1.86
   H+ + Butyryl-ACP + Malonyl-acyl-carrierprotein- => CO2 + 3-Oxohexanoyl-[acp] + ACP  (cytosol)
   Genes: k141_289_4450_6138

25. Acyl-[acyl-carrier-protein]:malonyl-[acyl-carrier-protein] C-acyltransferase (decarboxylating) (rxn05347_c0), EC 2.3.1.85, 2.3.1.86
   H+ + Malonyl-acyl-carrierprotein- + Acetyl-ACP => CO2 + Acetoacetyl-ACP + ACP  (cytosol)
   Genes: k141_289_4450_6138

26. Decanoyl-[acyl-carrier protein]:malonyl-[acyl-carrier-protein] C-acyltransferase (decarboxylating) (rxn05348_c0), EC 2.3.1.85, 2.3.1.86
   H+ + Decanoyl-ACP + Malonyl-acyl-carrierprotein- => CO2 + 3-oxododecanoyl-acp + ACP  (cytosol)
   Genes: k141_289_4450_6138

27. hexanoyl-[acyl-carrier protein]:malonyl-[acyl-carrier-protein] C-acyltransferase (decarboxylating) (rxn05350_c0), EC 2.3.1.85, 2.3.1.86
   H+ + Hexanoyl-ACP + Malonyl-acyl-carrierprotein- => CO2 + 3-oxooctanoyl-acp + ACP  (cytosol)
   Genes: k141_289_4450_6138

28. Dodecanoyl-[acyl-carrier-protein] hydrolase (rxn06556_c0), EC 3.1.2.21
   H2O + Dodecanoyl-ACP => H+ + ACP + ddca  (cytosol)
   Genes: k141_602_8278_6113

29. acyl-coenzyme A ligase (rxn09452_c0), EC 6.2.1.2, 6.2.1.3
   ATP + CoA + ddca => PPi + H+ + AMP + Lauroyl-CoA  (cytosol)
   Genes: k141_289_4450_6138

30. fatty-acyl-ACP hydrolase (rxn08433_c0), EC 3.1.2.14
   H2O + Decanoyl-ACP => H+ + ACP + Decanoate  (cytosol)

31. fatty-acid--CoA ligase (decanoate), peroxisomal (rxn09453_c0), EC 6.2.1.2, 6.2.1.3
   ATP + CoA + Decanoate => PPi + H+ + AMP + Decanoyl-CoA  (cytosol)
   Genes: k141_289_4450_6138

32. fatty-acyl-ACP hydrolase (rxn08434_c0), EC 3.1.2.14
   H2O + Myristoyl-ACP => H+ + ACP + Myristic acid  (cytosol)

33. acyl-coenzyme A ligase (rxn05736_c0), EC 6.2.1.2, 6.2.1.3
   ATP + CoA + Myristic acid => PPi + H+ + AMP + Myristoyl-CoA  (cytosol)
   Genes: k141_289_4450_6138

34. fatty-acyl-ACP hydrolase (rxn08438_c0), EC 3.1.2.14
   H2O + Octanoyl-ACP => H+ + ACP + octanoate  (cytosol)

35. octanoyl-CoA ligase (rxn09444_c0), EC 6.2.1.2, 6.2.1.3
   ATP + CoA + octanoate => PPi + H+ + AMP + Octanoyl-CoA  (cytosol)
   Genes: k141_289_4450_6138

36. fatty-acid-CoA ligase (decanoate transport via vectoral Co-A coupling) (rxn08448_c0), EC 6.2.1.2, 6.2.1.3
   ATP [cytosol] + CoA [cytosol] + H+ [extracellular space] + Decanoate [extracellular space] => PPi [cytosol] + 2 H+ [cytosol] + AMP [cytosol] + Decanoyl-CoA [cytosol]
   Genes: k141_289_4450_6138

37. fatty-acid-CoA ligase (dodecanoate transport via vectoral Co-A coupling) (rxn08449_c0), EC 6.2.1.2, 6.2.1.3
   ATP [cytosol] + CoA [cytosol] + H+ [extracellular space] + ddca [extracellular space] => PPi [cytosol] + 2 H+ [cytosol] + AMP [cytosol] + Lauroyl-CoA [cytosol]
   Genes: k141_289_4450_6138

38. fatty-acid-CoA ligase (tetradecanoate transport via vectoral Co-A coupling) (rxn08450_c0), EC 6.2.1.2, 6.2.1.3
   ATP [cytosol] + CoA [cytosol] + H+ [extracellular space] + Myristic acid [extracellular space] => PPi [cytosol] + 2 H+ [cytosol] + AMP [cytosol] + Myristoyl-CoA [cytosol]
   Genes: k141_289_4450_6138

39. fatty-acid-CoA ligase (tetradecenoate transport via vectoral Co-A coupling) (rxn08451_c0), EC 6.2.1.2, 6.2.1.3
   ATP [cytosol] + CoA [cytosol] + H+ [extracellular space] + tetradecenoate [extracellular space] => PPi [cytosol] + H+ [cytosol] + AMP [cytosol] + Tetradecenoyl-CoA [cytosol]
   Genes: k141_289_4450_6138

40. fatty-acid-CoA ligase (hexadecanoate transport via vectoral Co-A coupling) (rxn08452_c0), EC 6.2.1.2, 6.2.1.3
   ATP [cytosol] + CoA [cytosol] + H+ [extracellular space] + Palmitate [extracellular space] => PPi [cytosol] + 2 H+ [cytosol] + AMP [cytosol] + Palmitoyl-CoA [cytosol]
   Genes: k141_289_4450_6138

41. fatty-acid-CoA ligase (hexadecenoate transport via vectoral Co-A coupling) (rxn08453_c0), EC 6.2.1.2, 6.2.1.3
   ATP [cytosol] + CoA [cytosol] + H+ [extracellular space] + hexadecenoate [extracellular space] => PPi [cytosol] + H+ [cytosol] + AMP [cytosol] + Hexadecenoyl-CoA [cytosol]
   Genes: k141_289_4450_6138

42. fatty-acid-CoA ligase (octadecanoate transport via vectoral Co-A coupling) (rxn08454_c0), EC 6.2.1.2, 6.2.1.3
   ATP [cytosol] + CoA [cytosol] + H+ [extracellular space] + ocdca [extracellular space] => PPi [cytosol] + 2 H+ [cytosol] + AMP [cytosol] + strcoa [cytosol]
   Genes: k141_289_4450_6138

43. fatty-acid-CoA ligase (octadecenoate transport via vectoral Co-A coupling) (rxn08455_c0), EC 6.2.1.2, 6.2.1.3
   ATP [cytosol] + CoA [cytosol] + H+ [extracellular space] + octadecenoate [extracellular space] => PPi [cytosol] + H+ [cytosol] + AMP [cytosol] + Octadecenoyl-CoA [cytosol]
   Genes: k141_289_4450_6138

44. fatty-acid-CoA ligase (hexanoate transport via vectoral Co-A coupling) (rxn08456_c0), EC 6.2.1.2, 6.2.1.3
   ATP [cytosol] + CoA [cytosol] + H+ [extracellular space] + Hexanoate [extracellular space] => PPi [cytosol] + 2 H+ [cytosol] + AMP [cytosol] + Hexanoyl-CoA [cytosol]
   Genes: k141_289_4450_6138

45. fatty-acid-CoA ligase (octanoate transport via vectoral Co-A coupling) (rxn08457_c0), EC 6.2.1.2, 6.2.1.3
   ATP [cytosol] + CoA [cytosol] + H+ [extracellular space] + octanoate [extracellular space] => PPi [cytosol] + 2 H+ [cytosol] + AMP [cytosol] + Octanoyl-CoA [cytosol]
   Genes: k141_289_4450_6138

46. fatty-acid--CoA ligase (octadecynoate) (rxn09447_c0), EC 6.2.1.2, 6.2.1.3
   ATP + CoA + octadecynoate => PPi + AMP + Octadecynoyl-CoA  (cytosol)
   Genes: k141_289_4450_6138

47. fatty-acyl-ACP hydrolase (rxn09456_c0), EC 3.1.2.14
   H2O + Octadecanoyl-ACP => H+ + ACP + ocdca  (cytosol)

48. acyl-coenzyme A ligase (rxn09449_c0), EC 6.2.1.2, 6.2.1.3
   ATP + CoA + ocdca => PPi + H+ + AMP + strcoa  (cytosol)
   Genes: k141_289_4450_6138

49. fatty-acid--CoA ligase (Iso-C16:1) (rxn10019_c0), EC 6.2.1.2, 6.2.1.3
   ATP + CoA + Fatty acid (Iso-C16:1) <=> PPi + H+ + AMP + Iso-C16:1 CoA  (cytosol)
   Genes: k141_289_4450_6138

50. fatty-acid--CoA ligase (anteiso-C17:1) (rxn10020_c0), EC 6.2.1.2, 6.2.1.3
   ATP + CoA + Fatty acid (Anteiso-C17:1) <=> PPi + H+ + AMP + Anteiso-C17:1 CoA  (cytosol)
   Genes: k141_289_4450_6138

51. fatty-acid--CoA ligase (Iso-C17:1) (rxn10021_c0), EC 6.2.1.2, 6.2.1.3
   ATP + CoA + Fatty acid (Iso-C17:1) <=> PPi + H+ + AMP + Iso-C17:1 CoA  (cytosol)
   Genes: k141_289_4450_6138

52. fatty-acid--CoA ligase (Iso-C14:0) (rxn10404_c0), EC 6.2.1.2, 6.2.1.3
   ATP + CoA + fa1 => PPi + AMP + Iso-C14:0 CoA  (cytosol)
   Genes: k141_289_4450_6138

53. fatty-acid--CoA ligase (anteiso-C15:0) (rxn10405_c0), EC 6.2.1.2, 6.2.1.3
   ATP + CoA + fa4 => PPi + AMP + Anteiso-C15:0 CoA  (cytosol)
   Genes: k141_289_4450_6138

54. fatty-acid--CoA ligase (Iso-C15:0) (rxn10406_c0), EC 6.2.1.2, 6.2.1.3
   ATP + CoA + fa3 => PPi + AMP + Iso-C15:0 CoA  (cytosol)
   Genes: k141_289_4450_6138

55. fatty-acid--CoA ligase (Iso-C16:0) (rxn10407_c0), EC 6.2.1.2, 6.2.1.3
   ATP + CoA + fa6 => PPi + AMP + Iso-C16:0 CoA  (cytosol)
   Genes: k141_289_4450_6138

56. fatty-acid--CoA ligase (Iso-C17:0) (rxn10409_c0), EC 6.2.1.2, 6.2.1.3
   ATP + CoA + fa11 => PPi + AMP + Iso-C17:0 CoA  (cytosol)
   Genes: k141_289_4450_6138

57. acyl coa transferase (c18:1(c9)) (rxn12282_c0), EC 6.2.1.2, 6.2.1.3
   ATP + CoA + Oleate => PPi + H+ + AMP + cis-octadec-9-enoyl-coa  (cytosol)
   Genes: k141_289_4450_6138

58. RXN-9548 (rxn34724_c0), EC 3.1.2.14
   H2O + Stearoyl-[acyl-carrier protein] => H+ + ACP + ocdca  (cytosol)

Genes: k141_289_4450_6138, k141_602_8278_6113